# Amino sugar and nucleotide sugar metabolism - Burkholderia multivorans ATCC 17616 (JGI)
KEGG pathway bmu00520
Organism: Burkholderia multivorans ATCC 17616 (JGI) (Prokaryotes > Bacteria > Betaproteobacteria > Burkholderia)
Derived from the reference map by orthology, which does not show that the pathway is active here.
Class: Metabolism > Glycan biosynthesis and metabolism

UDP-MurNAc biosynthesis, Fru-6P => UDP-MurNAc (module M00995, complete in this genome)
Step 1: D-Fructose 6-phosphate => D-Glucosamine 6-phosphate. L-Glutamine + D-Fructose 6-phosphate <=> L-Glutamate + D-Glucosamine 6-phosphate (R00768, EC 2.6.1.16). Catalysed by glutamine---fructose-6-phosphate transaminase (isomerizing): Bmul_2977, Bmul_4486, Bmul_5170, Bmul_0480, Bmul_2503.
Step 2: D-Glucosamine 6-phosphate <=> alpha-D-Glucosamine 1-phosphate. alpha-D-Glucosamine 1-phosphate <=> D-Glucosamine 6-phosphate (R02060, EC 5.4.2.10). Catalysed by phosphoglucosamine mutase: Bmul_2021.
Step 3: alpha-D-Glucosamine 1-phosphate => N-Acetyl-alpha-D-glucosamine 1-phosphate. Acetyl-CoA + alpha-D-Glucosamine 1-phosphate <=> CoA + N-Acetyl-alpha-D-glucosamine 1-phosphate (R05332, EC 2.3.1.157). Catalysed by bifunctional UDP-N-acetylglucosamine pyrophosphorylase / glucosamine-1-phosphate N-acetyltransferase: Bmul_2976.
Step 4: N-Acetyl-alpha-D-glucosamine 1-phosphate => UDP-N-acetyl-alpha-D-glucosamine. UTP + N-Acetyl-alpha-D-glucosamine 1-phosphate <=> Diphosphate + UDP-N-acetyl-alpha-D-glucosamine (R00416, EC 2.7.7.23). Catalysed by bifunctional UDP-N-acetylglucosamine pyrophosphorylase / glucosamine-1-phosphate N-acetyltransferase: Bmul_2976.
Step 5: UDP-N-acetyl-alpha-D-glucosamine => UDP-N-acetyl-3-(1-carboxyvinyl)-D-glucosamine. Phosphoenolpyruvate + UDP-N-acetyl-alpha-D-glucosamine <=> UDP-N-acetyl-3-(1-carboxyvinyl)-D-glucosamine + Orthophosphate (R00660, EC 2.5.1.7). Catalysed by UDP-N-acetylglucosamine 1-carboxyvinyltransferase: Bmul_0326, Bmul_4229.
Step 6: UDP-N-acetyl-3-(1-carboxyvinyl)-D-glucosamine => UDP-N-acetylmuramate. UDP-N-acetylmuramate + NAD+ <=> UDP-N-acetyl-3-(1-carboxyvinyl)-D-glucosamine + NADH + H+ (R03191, EC 1.3.1.98). Catalysed by UDP-N-acetylmuramate dehydrogenase: Bmul_0742. Alternatively: UDP-N-acetylmuramate + NADP+ <=> UDP-N-acetyl-3-(1-carboxyvinyl)-D-glucosamine + NADPH + H+ (R03192, EC 1.3.1.98). Catalysed by UDP-N-acetylmuramate dehydrogenase: Bmul_0742.

UDP-MurNAc biosynthesis, anhMurNAc => UDP-MurNAc (module M00996, complete in this genome)
Step 1: 1,6-Anhydro-N-acetyl-beta-muramate => N-Acetylmuramic acid 6-phosphate. ATP + 1,6-Anhydro-N-acetyl-beta-muramate + H2O <=> ADP + N-Acetylmuramic acid 6-phosphate (R12755, EC 2.7.1.170). Catalysed by anhydro-N-acetylmuramic acid kinase: Bmul_2701.
Step 2: N-Acetylmuramic acid 6-phosphate => N-Acetylmuramate. N-Acetylmuramic acid 6-phosphate + H2O <=> N-Acetylmuramate + Orthophosphate (R11785, EC 3.1.3.105). Catalysed by N-acetyl-D-muramate 6-phosphate phosphatase: Bmul_2267.
Step 3: N-Acetylmuramate => N-Acetylmuramic acid alpha-1-phosphate. N-Acetylmuramate + ATP <=> N-Acetylmuramic acid alpha-1-phosphate + ADP (R11024, EC 2.7.1.221). Catalysed by N-acetylmuramate 1-kinase: Bmul_0587.
Step 4: N-Acetylmuramic acid alpha-1-phosphate => UDP-N-acetylmuramate. N-Acetylmuramic acid alpha-1-phosphate + UTP <=> UDP-N-acetylmuramate + Diphosphate (R11025, EC 2.7.7.99). Catalysed by N-acetyl-alpha-D-muramate 1-phosphate uridylyltransferase: Bmul_0586.

UDP-Glc biosynthesis, Glc => UDP-Glc (module M00549, complete in this genome)
Step 1: alpha-D-Glucose => alpha-D-Glucose 6-phosphate. ATP + alpha-D-Glucose <=> ADP + alpha-D-Glucose 6-phosphate (R01786, EC 2.7.1.2). Catalysed by glucokinase: Bmul_2433.
Step 2: alpha-D-Glucose 6-phosphate <=> D-Glucose 1-phosphate. D-Glucose 1-phosphate <=> alpha-D-Glucose 6-phosphate (R00959, EC 5.4.2.2). Catalysed by phosphomannomutase / phosphoglucomutase: Bmul_2497.
Step 3: D-Glucose 1-phosphate <=> UDP-glucose. UTP + D-Glucose 1-phosphate <=> Diphosphate + UDP-glucose (R00289, EC 2.7.7.9). Catalysed by UTP--glucose-1-phosphate uridylyltransferase: Bmul_1875, Bmul_4605.

UDP-Xyl/L-Ara biosynthesis, UDP-Glc => UDP-Xyl => UDP-L-Ala (module M00997, complete in this genome)
Step 1: UDP-glucose => UDP-glucuronate. UDP-glucose + H2O + 2 NAD+ <=> UDP-glucuronate + 2 NADH + 2 H+ (R00286, EC 1.1.1.22). Catalysed by UDPglucose 6-dehydrogenase: Bmul_2253, Bmul_4918, Bmul_3767.
Step 2: UDP-glucuronate => UDP-D-xylose. UDP-glucuronate <=> UDP-D-xylose + CO2 (R01384, EC 4.1.1.35). Catalysed by UDP-glucuronate decarboxylase: Bmul_5451, Bmul_3769.
Step 3: UDP-D-xylose <=> UDP-L-arabinose. UDP-L-arabinose <=> UDP-D-xylose (R01473, EC 5.1.3.5). Catalysed by UDP-arabinose 4-epimerase: Bmul_3768.

GDP-Man biosynthesis, Fru-6P => GDP-Man (module M01000, complete in this genome)
Step 1: D-Fructose 6-phosphate <=> D-Mannose 6-phosphate. D-Mannose 6-phosphate <=> D-Fructose 6-phosphate (R00772, EC 5.3.1.8). Catalysed by mannose-1-phosphate guanylyltransferase / mannose-6-phosphate isomerase: Bmul_4920, Bmul_4399.
Step 2: D-Mannose 6-phosphate <=> D-Mannose 1-phosphate (R01818, EC 5.4.2.8). Catalysed by phosphomannomutase / phosphoglucomutase: Bmul_2497.
Step 3: D-Mannose 1-phosphate <=> GDP-mannose. GTP + D-Mannose 1-phosphate <=> Diphosphate + GDP-mannose (R00885, EC 2.7.7.13). Catalysed by mannose-1-phosphate guanylyltransferase / mannose-6-phosphate isomerase: Bmul_4920, Bmul_4399.

Further reactions
  UDP-glucose <=> UDP-alpha-D-galactose (R00291, EC 5.1.3.2). Catalysed by UDP-glucose 4-epimerase: Bmul_2501.
  N-Acetyl-D-glucosamine 6-phosphate => D-Glucosamine 6-phosphate. N-Acetyl-D-glucosamine 6-phosphate + H2O <=> D-Glucosamine 6-phosphate + Acetate (R02059, EC 3.5.1.25). Catalysed by N-acetylglucosamine-6-phosphate deacetylase: Bmul_0479.
  N-Acetyl-D-glucosamine => N-Acetyl-D-glucosamine 6-phosphate. Protein N(pi)-phospho-L-histidine + N-Acetyl-D-glucosamine <=> Protein histidine + N-Acetyl-D-glucosamine 6-phosphate (R05199, EC 2.7.1.193). Catalysed by N-acetylglucosamine PTS system EIICBA or EIICB component: Bmul_0482.
  N-Acetyl-D-glucosamine => N-Acetyl-alpha-D-glucosamine 1-phosphate. N-Acetyl-D-glucosamine + ATP <=> N-Acetyl-alpha-D-glucosamine 1-phosphate + ADP (R08968, EC 2.7.1.162, 2.7.1.-). Catalysed by N-acetylmuramate 1-kinase: Bmul_0587.
  D-Glucosamine => D-Glucosamine 6-phosphate. ATP + D-Glucosamine <=> ADP + D-Glucosamine 6-phosphate (R01961, EC 2.7.1.8). Catalysed by glucosamine kinase: Bmul_0155.
  Chitobiose => N-Acetyl-D-glucosamine. Chitobiose + H2O <=> 2 N-Acetyl-D-glucosamine (R00022, EC 3.2.1.52). Catalysed by beta-N-acetylhexosaminidase: Bmul_2165.
  alpha-D-Glucose 6-phosphate <=> beta-D-Fructose 6-phosphate (R02740, EC 5.3.1.9). Catalysed by glucose-6-phosphate isomerase: Bmul_1357.
  alpha-D-Glucose 6-phosphate <=> D-Fructose 6-phosphate (R13199, EC 5.3.1.9). Catalysed by glucose-6-phosphate isomerase: Bmul_1357.
  D-Mannose => D-Mannose 6-phosphate. Protein N(pi)-phospho-L-histidine + D-Mannose <=> Protein histidine + D-Mannose 6-phosphate (R02630, EC 2.7.1.191). Catalysed by mannose PTS system EIIA component: Bmul_0441.
  D-Fructose => D-Fructose 6-phosphate. ATP + D-Fructose <=> ADP + D-Fructose 6-phosphate (R00760, EC 2.7.1.4). Catalysed by fructokinase: Bmul_0700, Bmul_2969, Bmul_1714.

Other genes on the map
  Bmul_1413: glycosyl transferase family 2 [K10012; EC 2.4.2.53]
  Bmul_1410: polysaccharide deacetylase [K13014; EC 3.5.1.-]
  Bmul_4612: GDP-mannose 4,6-dehydratase [K01711; EC 4.2.1.47]
  Bmul_4613: NAD-dependent epimerase/dehydratase [K22252; EC 1.1.1.135]
  Bmul_0805: oxidoreductase FAD/NAD(P)-binding domain protein [K00523; EC 1.17.1.1]

Modules complete in this genome
  UDP-Glc biosynthesis, Glc => UDP-Glc (M00549)
  UDP-GlcNAc biosynthesis, prokaryotes, Fru-6P => UDP-GlcNAc (M00909)
  UDP-MurNAc biosynthesis, Fru-6P => UDP-MurNAc (M00995)
  UDP-Xyl/L-Ara biosynthesis, UDP-Glc => UDP-Xyl => UDP-L-Ala (M00997)
  UDP-MurNAc biosynthesis, anhMurNAc => UDP-MurNAc (M00996)
  GDP-Man biosynthesis, Fru-6P => GDP-Man (M01000)
